# Fatty acid metabolism - Mandrillus leucophaeus (drill) (part 2 of 2)
KEGG pathway mleu01212
Organism: Mandrillus leucophaeus (drill) (Eukaryotes > Animals > Mammals > Primates)
Projected from a reference pathway through KEGG orthologs, so not all of it need apply to this organism.

## beta-Oxidation (module M00087, complete in this genome)
25. Butanoyl-CoA <=> Crotonoyl-CoA. Butanoyl-CoA + FAD <=> FADH2 + Crotonoyl-CoA (R01175, EC 1.3.3.6, 1.3.8.1, 1.3.8.7). Catalysed by acyl-CoA oxidase: ACOX1, ACOX3; butyryl-CoA dehydrogenase: ACADS; acyl-CoA dehydrogenase: ACADM; short-chain 2-methylacyl-CoA dehydrogenase: ACADSB.
26. Crotonoyl-CoA <=> (S)-3-Hydroxybutanoyl-CoA. (S)-3-Hydroxybutanoyl-CoA <=> Crotonoyl-CoA + H2O (R03026, EC 4.2.1.17). Catalysed by enoyl-CoA hydratase: ECHS1; enoyl-CoA hydratase / 3-hydroxyacyl-CoA dehydrogenase / 3,2-trans-enoyl-CoA isomerase: EHHADH; enoyl-CoA hydratase / long-chain 3-hydroxyacyl-CoA dehydrogenase: HADHA.
27. (S)-3-Hydroxybutanoyl-CoA <=> Acetoacetyl-CoA. (S)-3-Hydroxybutanoyl-CoA + NAD+ <=> Acetoacetyl-CoA + NADH + H+ (R01975, EC 1.1.1.35). Catalysed by 3-hydroxyacyl-CoA dehydrogenase: HADH; enoyl-CoA hydratase / 3-hydroxyacyl-CoA dehydrogenase / 3,2-trans-enoyl-CoA isomerase: EHHADH.
28. Acetoacetyl-CoA <=> Acetyl-CoA. 2 Acetyl-CoA <=> CoA + Acetoacetyl-CoA (R00238, EC 2.3.1.16, 2.3.1.9). Catalysed by acetyl-CoA C-acetyltransferase: ACAT2, ACAT1; acetyl-CoA acyltransferase 2: ACAA2; acetyl-CoA acyltransferase: HADHB; acetyl-CoA acyltransferase 1: ACAA1.

## Fatty acid elongation in mitochondria (module M00085, complete in this genome)
1. Acyl-CoA + Acetyl-CoA => 3-Oxoacyl-CoA. Acyl-CoA + Acetyl-CoA <=> CoA + 3-Oxoacyl-CoA (R00391, EC 2.3.1.16). Catalysed by acetyl-CoA acyltransferase 2: ACAA2; acetyl-CoA acyltransferase: HADHB.
2. 3-Oxoacyl-CoA => (3S)-3-Hydroxyacyl-CoA. (3S)-3-Hydroxyacyl-CoA + NAD+ <=> 3-Oxoacyl-CoA + NADH + H+ (R01778, EC 1.1.1.211, 1.1.1.35). Catalysed by 3-hydroxyacyl-CoA dehydrogenase: HADH; enoyl-CoA hydratase / long-chain 3-hydroxyacyl-CoA dehydrogenase: HADHA.
3. (3S)-3-Hydroxyacyl-CoA => trans-2,3-Dehydroacyl-CoA. (3S)-3-Hydroxyacyl-CoA <=> trans-2,3-Dehydroacyl-CoA + H2O (R02685, EC 4.2.1.17). Catalysed by enoyl-CoA hydratase: ECHS1; enoyl-CoA hydratase / long-chain 3-hydroxyacyl-CoA dehydrogenase: HADHA.
4. trans-2,3-Dehydroacyl-CoA => Acyl-CoA. Acyl-CoA + NADP+ <=> trans-2,3-Dehydroacyl-CoA + NADPH + H+ (R07162, EC 1.3.1.38). Catalysed by mitochondrial enoyl-[acyl-carrier protein] reductase / trans-2-enoyl-CoA reductase: MECR.
5. From the substrate of step 1: Butanoyl-CoA + Acetyl-CoA <=> 3-Oxohexanoyl-CoA. Reaction R01177 (ACAT2, ACAT1, ACAA2, HADHB, ACAA1), as in step 24 of module M00087.
6. 3-Oxohexanoyl-CoA <=> (S)-Hydroxyhexanoyl-CoA. Reaction R04748 (HADH, EHHADH, HADHA), as in step 23 of module M00087.
7. (S)-Hydroxyhexanoyl-CoA <=> trans-Hex-2-enoyl-CoA. Reaction R04749 (ECHS1, EHHADH, HADHA), as in step 22 of module M00087.
8. trans-Hex-2-enoyl-CoA => Hexanoyl-CoA. trans-Hex-2-enoyl-CoA + NADPH + H+ <=> Hexanoyl-CoA + NADP+ (R06985, EC 1.3.1.38). Catalysed by mitochondrial enoyl-[acyl-carrier protein] reductase / trans-2-enoyl-CoA reductase: MECR.
9. Hexanoyl-CoA + Acetyl-CoA <=> 3-Oxooctanoyl-CoA. Reaction R04747 (ACAA2, HADHB, ACAA1), as in step 20 of module M00087.
10. 3-Oxooctanoyl-CoA <=> (S)-3-Hydroxyoctanoyl-CoA. Reaction R04745 (HADH, EHHADH, HADHA), as in step 19 of module M00087.
11. (S)-3-Hydroxyoctanoyl-CoA <=> trans-Oct-2-enoyl-CoA. Reaction R04746 (ECHS1, EHHADH, HADHA), as in step 18 of module M00087.
12. trans-Oct-2-enoyl-CoA => Octanoyl-CoA. Octanoyl-CoA + NADP+ <=> trans-Oct-2-enoyl-CoA + NADPH + H+ (R03776, EC 1.3.1.38). Catalysed by mitochondrial enoyl-[acyl-carrier protein] reductase / trans-2-enoyl-CoA reductase: MECR.
13. Octanoyl-CoA + Acetyl-CoA <=> 3-Oxodecanoyl-CoA. Reaction R03778 (ACAA2, HADHB, ACAA1), as in step 16 of module M00087.
14. 3-Oxodecanoyl-CoA <=> (S)-Hydroxydecanoyl-CoA. Reaction R04743 (HADH, EHHADH, HADHA), as in step 15 of module M00087.
15. (S)-Hydroxydecanoyl-CoA <=> trans-Dec-2-enoyl-CoA. Reaction R04744 (ECHS1, EHHADH, HADHA), as in step 14 of module M00087.
16. trans-Dec-2-enoyl-CoA => Decanoyl-CoA. Decanoyl-CoA + NADP+ <=> trans-Dec-2-enoyl-CoA + NADPH + H+ (R04753, EC 1.3.1.38). Catalysed by mitochondrial enoyl-[acyl-carrier protein] reductase / trans-2-enoyl-CoA reductase: MECR.
17. Decanoyl-CoA + Acetyl-CoA <=> 3-Oxododecanoyl-CoA. Reaction R04742 (ACAA2, HADHB, ACAA1), as in step 12 of module M00087.
18. 3-Oxododecanoyl-CoA <=> (S)-3-Hydroxydodecanoyl-CoA. Reaction R04741 (HADH, EHHADH, HADHA), as in step 11 of module M00087.
19. (S)-3-Hydroxydodecanoyl-CoA <=> 2-trans-Dodecenoyl-CoA. Reaction R04170 (ECHS1, EHHADH, HADHA), as in step 10 of module M00087.
20. 2-trans-Dodecenoyl-CoA => Lauroyl-CoA. Lauroyl-CoA + NADP+ <=> 2-trans-Dodecenoyl-CoA + NADPH + H+ (R03856, EC 1.3.1.38). Catalysed by mitochondrial enoyl-[acyl-carrier protein] reductase / trans-2-enoyl-CoA reductase: MECR.
21. Lauroyl-CoA + Acetyl-CoA <=> 3-Oxotetradecanoyl-CoA. Reaction R03858 (ACAA2, HADHB, ACAA1), as in step 8 of module M00087.
22. 3-Oxotetradecanoyl-CoA <=> (S)-3-Hydroxytetradecanoyl-CoA. Reaction R04739 (HADH, EHHADH, HADHA), as in step 7 of module M00087.
23. (S)-3-Hydroxytetradecanoyl-CoA <=> trans-Tetradec-2-enoyl-CoA. Reaction R04740 (ECHS1, EHHADH, HADHA), as in step 6 of module M00087.
24. trans-Tetradec-2-enoyl-CoA => Tetradecanoyl-CoA. Tetradecanoyl-CoA + NADP+ <=> trans-Tetradec-2-enoyl-CoA + NADPH + H+ (R03989, EC 1.3.1.38). Catalysed by mitochondrial enoyl-[acyl-carrier protein] reductase / trans-2-enoyl-CoA reductase: MECR.
25. Tetradecanoyl-CoA + Acetyl-CoA <=> 3-Oxopalmitoyl-CoA. Reaction R03991 (ACAA2, HADHB, ACAA1), as in step 4 of module M00087.
26. 3-Oxopalmitoyl-CoA <=> (S)-3-Hydroxyhexadecanoyl-CoA. Reaction R04737 (HADH, EHHADH, HADHA), as in step 3 of module M00087.
27. (S)-3-Hydroxyhexadecanoyl-CoA <=> trans-Hexadec-2-enoyl-CoA. Reaction R04738 (ECHS1, EHHADH, HADHA), as in step 2 of module M00087.
28. trans-Hexadec-2-enoyl-CoA => Palmitoyl-CoA. Palmitoyl-CoA + NADP+ <=> trans-Hexadec-2-enoyl-CoA + NADPH + H+ (R01278, EC 1.3.1.38). Catalysed by mitochondrial enoyl-[acyl-carrier protein] reductase / trans-2-enoyl-CoA reductase: MECR.

## beta-Oxidation, peroxisome, VLCFA (module M00861, complete in this genome)
1. (6Z,9Z,12Z,15Z,18Z,21Z)-Tetracosahexaenoyl-CoA => (2E,6Z,9Z,12Z,15Z,18Z,21Z)-Tetracosaheptaenoyl-CoA. (6Z,9Z,12Z,15Z,18Z,21Z)-Tetracosahexaenoyl-CoA + Oxygen <=> (2E,6Z,9Z,12Z,15Z,18Z,21Z)-Tetracosaheptaenoyl-CoA + Hydrogen peroxide (R07934, EC 1.3.3.6). Catalysed by acyl-CoA oxidase: ACOX1, ACOX3.
2. (2E,6Z,9Z,12Z,15Z,18Z,21Z)-Tetracosaheptaenoyl-CoA => (3R,6Z,9Z,12Z,15Z,18Z,21Z)-3-Hydroxytetracosahexaenoyl-CoA. (3R,6Z,9Z,12Z,15Z,18Z,21Z)-3-Hydroxytetracosahexaenoyl-CoA <=> (2E,6Z,9Z,12Z,15Z,18Z,21Z)-Tetracosaheptaenoyl-CoA + H2O (R07935, EC 4.2.1.119). Catalysed by (3R)-3-hydroxyacyl-CoA dehydrogenase / 3a,7a,12a-trihydroxy-5b-cholest-24-enoyl-CoA hydratase / enoyl-CoA hydratase 2: HSD17B4 (105534163).
3. (3R,6Z,9Z,12Z,15Z,18Z,21Z)-3-Hydroxytetracosahexaenoyl-CoA => (6Z,9Z,12Z,15Z,18Z,21Z)-3-Oxotetracosahexaenoyl-CoA. (3R,6Z,9Z,12Z,15Z,18Z,21Z)-3-Hydroxytetracosahexaenoyl-CoA + NAD+ <=> (6Z,9Z,12Z,15Z,18Z,21Z)-3-Oxotetracosahexaenoyl-CoA + NADH + H+ (R07936, EC 1.1.1.-). Catalysed by (3R)-3-hydroxyacyl-CoA dehydrogenase / 3a,7a,12a-trihydroxy-5b-cholest-24-enoyl-CoA hydratase / enoyl-CoA hydratase 2: HSD17B4.
4. (6Z,9Z,12Z,15Z,18Z,21Z)-3-Oxotetracosahexaenoyl-CoA => (4Z,7Z,10Z,13Z,16Z,19Z)-Docosahexaenoyl-CoA. (4Z,7Z,10Z,13Z,16Z,19Z)-Docosahexaenoyl-CoA + Acetyl-CoA <=> CoA + (6Z,9Z,12Z,15Z,18Z,21Z)-3-Oxotetracosahexaenoyl-CoA (R07937, EC 2.3.1.16, 2.3.1.176). Catalysed by acetyl-CoA acyltransferase 1: ACAA1; sterol carrier protein 2: SCP2 (105534869).
5. New starting compound: (6Z,9Z,12Z,15Z,18Z)-Tetracosapentaenoyl-CoA => (2E,6Z,9Z,12Z,15Z,18Z)-Tetracosahexaenoyl-CoA. (6Z,9Z,12Z,15Z,18Z)-Tetracosapentaenoyl-CoA + Oxygen <=> (2E,6Z,9Z,12Z,15Z,18Z)-Tetracosahexaenoyl-CoA + Hydrogen peroxide (R07950, EC 1.3.3.6). Catalysed by acyl-CoA oxidase: ACOX1, ACOX3.
6. (2E,6Z,9Z,12Z,15Z,18Z)-Tetracosahexaenoyl-CoA => (3R,6Z,9Z,12Z,15Z,18Z)-3-Hydroxytetracosapentaenoyl-CoA. (3R,6Z,9Z,12Z,15Z,18Z)-3-Hydroxytetracosapentaenoyl-CoA <=> (2E,6Z,9Z,12Z,15Z,18Z)-Tetracosahexaenoyl-CoA + H2O (R07951, EC 4.2.1.119). Catalysed by (3R)-3-hydroxyacyl-CoA dehydrogenase / 3a,7a,12a-trihydroxy-5b-cholest-24-enoyl-CoA hydratase / enoyl-CoA hydratase 2: HSD17B4.
7. (3R,6Z,9Z,12Z,15Z,18Z)-3-Hydroxytetracosapentaenoyl-CoA => (6Z,9Z,12Z,15Z,18Z)-3-Oxotetracosapentaenoyl-CoA. (3R,6Z,9Z,12Z,15Z,18Z)-3-Hydroxytetracosapentaenoyl-CoA + NAD+ <=> (6Z,9Z,12Z,15Z,18Z)-3-Oxotetracosapentaenoyl-CoA + NADH + H+ (R07952, EC 1.1.1.-). Catalysed by (3R)-3-hydroxyacyl-CoA dehydrogenase / 3a,7a,12a-trihydroxy-5b-cholest-24-enoyl-CoA hydratase / enoyl-CoA hydratase 2: HSD17B4.
8. (6Z,9Z,12Z,15Z,18Z)-3-Oxotetracosapentaenoyl-CoA => (4Z,7Z,10Z,13Z,16Z)-Docosapentaenoyl-CoA. (4Z,7Z,10Z,13Z,16Z)-Docosapentaenoyl-CoA + Acetyl-CoA <=> CoA + (6Z,9Z,12Z,15Z,18Z)-3-Oxotetracosapentaenoyl-CoA (R07953, EC 2.3.1.16, 2.3.1.176). Catalysed by acetyl-CoA acyltransferase 1: ACAA1; sterol carrier protein 2: SCP2.

## Fatty acid biosynthesis, initiation (module M00082, complete in this genome)
1. Acetyl-CoA => Malonyl-CoA. ATP + Acetyl-CoA + HCO3- <=> ADP + Orthophosphate + Malonyl-CoA (R00742, EC 6.4.1.2). Catalysed by acetyl-CoA carboxylase / biotin carboxylase 1: ACACA (105546896).
2. Malonyl-CoA => Malonyl-[acyl-carrier protein]. Malonyl-CoA + Acyl-carrier protein <=> CoA + Malonyl-[acyl-carrier protein] (R01626, EC 2.3.1.39, 2.3.1.85). Catalysed by [acyl-carrier-protein] S-malonyltransferase: MCAT (105542482); fatty acid synthase, animal type: FASN.
3. From the substrate of step 1: Acetyl-CoA => Acetyl-[acyl-carrier protein]. Acetyl-CoA + Acyl-carrier protein <=> CoA + Acetyl-[acyl-carrier protein] (R01624, EC 2.3.1.85). Catalysed by fatty acid synthase, animal type: FASN.
4. Acetyl-[acyl-carrier protein] + Malonyl-[acyl-carrier protein] => Acetoacetyl-[acp]. Reaction R04355 (FASN, OXSM), as in step 1 of module M00083.

## Further reactions
* Hexadecanoic acid => Palmitoyl-CoA. ATP + Hexadecanoic acid + CoA <=> AMP + Palmitoyl-CoA + Diphosphate (R01280, EC 6.2.1.3). Catalysed by long-chain-fatty-acid---CoA ligase: ACSL5 (105530149), ACSL6 (105531360), ACSL4 (105542820), ACSL3 (105550954), ACSL1 (105553962); long-chain-fatty-acid---CoA ligase: ACSBG2 (105530119), ACSBG1 (105541601).
* Hexadecanoyl-[acp] => Hexadecanoic acid. Hexadecanoyl-[acp] + H2O <=> Acyl-carrier protein + Hexadecanoic acid (R01706, EC 2.3.1.85). Catalysed by fatty acid synthase, animal type: FASN.
* Hexadecanoyl-[acp] => 3-Oxostearoyl-[acp]. Hexadecanoyl-[acp] + Malonyl-[acyl-carrier protein] <=> 3-Oxostearoyl-[acp] + Acyl-carrier protein + CO2 (R07762, EC 2.3.1.179, 2.3.1.199). Catalysed by 3-oxoacyl-[acyl-carrier-protein] synthase II: OXSM; elongation of very long chain fatty acids protein 6: ELOVL6 (105532402).
* Palmitoyl-CoA => Hexadecanoic acid. Palmitoyl-CoA + H2O <=> CoA + Hexadecanoic acid (R01274, EC 3.1.2.22). Catalysed by palmitoyl-protein thioesterase: PPT2 (105531499), 105536838, PPT1 (105537948).
* Palmitoyl-CoA => 3-Oxostearoyl-CoA. Malonyl-CoA + Palmitoyl-CoA <=> 3-Oxostearoyl-CoA + CoA + CO2 (R07758, EC 2.3.1.199). Catalysed by elongation of very long chain fatty acids protein 6: ELOVL6.
* 3-Oxostearoyl-CoA => 3-Hydroxyoctadecanoyl-CoA. 3-Oxostearoyl-CoA + NADPH + H+ <=> 3-Hydroxyoctadecanoyl-CoA + NADP+ (R07759, EC 1.1.1.330). Catalysed by 17beta-estradiol 17-dehydrogenase / very-long-chain 3-oxoacyl-CoA reductase: HSD17B12 (105554770).
* 3-Hydroxyoctadecanoyl-CoA => (2E)-Octadecenoyl-CoA. 3-Hydroxyoctadecanoyl-CoA <=> (2E)-Octadecenoyl-CoA + H2O (R07760, EC 4.2.1.134). Catalysed by very-long-chain (3R)-3-hydroxyacyl-CoA dehydratase: HACD3 (105530678), HACD2 (105533227), HACD1 (105537074), HACD4 (105545752).
* (2E)-Octadecenoyl-CoA => Stearoyl-CoA. (2E)-Octadecenoyl-CoA + NADPH + H+ <=> Stearoyl-CoA + NADP+ (R07761, EC 1.3.1.93). Catalysed by very-long-chain enoyl-CoA reductase: TECR (105540983).
* Links Stearoyl-CoA and Oleoyl-CoA. Stearoyl-CoA + 2 Ferrocytochrome b5 + Oxygen + 2 H+ <=> Oleoyl-CoA + 2 Ferricytochrome b5 + 2 H2O (R02222, EC 1.14.19.1). Catalysed by stearoyl-CoA desaturase (Delta-9 desaturase): 105529427, SCD (105537749), SCD5 (105543486).
* Linoleoyl-CoA => gamma-Linolenoyl-CoA. Linoleoyl-CoA + 2 Ferrocytochrome b5 + Oxygen + 2 H+ <=> gamma-Linolenoyl-CoA + 2 Ferricytochrome b5 + 2 H2O (R03814, EC 1.14.19.3). Catalysed by acyl-CoA 6-desaturase (Delta-6 desaturase): FADS2 (105549019).
* (9Z,12Z,15Z)-Octadecatrienoyl-CoA => (6Z,9Z,12Z,15Z)-Octadecatetraenoyl-CoA. (9Z,12Z,15Z)-Octadecatrienoyl-CoA + 2 Ferrocytochrome b5 + Oxygen + 2 H+ <=> (6Z,9Z,12Z,15Z)-Octadecatetraenoyl-CoA + 2 Ferricytochrome b5 + 2 H2O (R07933, EC 1.14.19.3). Catalysed by acyl-CoA 6-desaturase (Delta-6 desaturase): FADS2.
* Oleoyl-CoA => (6Z,9Z)-Octadecadienoyl-CoA. Oleoyl-CoA + 2 Ferrocytochrome b5 + Oxygen + 2 H+ <=> (6Z,9Z)-Octadecadienoyl-CoA + 2 Ferricytochrome b5 + 2 H2O (R12167, EC 1.14.19.3). Catalysed by acyl-CoA 6-desaturase (Delta-6 desaturase): FADS2.
* L-Palmitoylcarnitine => Palmitoyl-CoA. Palmitoyl-CoA + L-Carnitine <=> CoA + L-Palmitoylcarnitine (R01923, EC 2.3.1.21). Catalysed by carnitine O-palmitoyltransferase 1, liver isoform: CPT1A (105544526); carnitine O-palmitoyltransferase 2: CPT2 (105534872); carnitine O-palmitoyltransferase 1, muscle isoform: CPT1B (105543613); carnitine O-palmitoyltransferase 1, brain isoform: CPT1C (105529018).
* (9Z,12Z,15Z,18Z,21Z)-Tetracosapentaenoyl-CoA => (6Z,9Z,12Z,15Z,18Z,21Z)-Tetracosahexaenoyl-CoA. (9Z,12Z,15Z,18Z,21Z)-Tetracosapentaenoyl-CoA + 2 Ferrocytochrome b5 + Oxygen + 2 H+ <=> (6Z,9Z,12Z,15Z,18Z,21Z)-Tetracosahexaenoyl-CoA + 2 Ferricytochrome b5 + 2 H2O (R11110, EC 1.14.19.3). Catalysed by acyl-CoA 6-desaturase (Delta-6 desaturase): FADS2.
* (9Z,12Z,15Z,18Z)-Tetracosatetraenoyl-CoA => (6Z,9Z,12Z,15Z,18Z)-Tetracosapentaenoyl-CoA. (9Z,12Z,15Z,18Z)-Tetracosatetraenoyl-CoA + 2 Ferrocytochrome b5 + Oxygen + 2 H+ <=> (6Z,9Z,12Z,15Z,18Z)-Tetracosapentaenoyl-CoA + 2 Ferricytochrome b5 + 2 H2O (R11111, EC 1.14.19.3). Catalysed by acyl-CoA 6-desaturase (Delta-6 desaturase): FADS2.
* Icosenoyl-CoA => (8Z,11Z)-Icosadienoyl-CoA. Icosenoyl-CoA + 2 Ferrocytochrome b5 + Oxygen + 2 H+ <=> (8Z,11Z)-Icosadienoyl-CoA + 2 Ferricytochrome b5 + 2 H2O (R12168, EC 1.14.19.3). Catalysed by acyl-CoA 6-desaturase (Delta-6 desaturase): FADS2.
* (8Z,11Z)-Icosadienoyl-CoA => (5Z,8Z,11Z)-Icosatrienoyl-CoA. (8Z,11Z)-Icosadienoyl-CoA + 2 Ferrocytochrome b5 + Oxygen + 2 H+ <=> (5Z,8Z,11Z)-Icosatrienoyl-CoA + 2 Ferricytochrome b5 + 2 H2O (R12169, EC 1.14.19.44). Catalysed by acyl-CoA (8-3)-desaturase (Delta-5 desaturase): 105549021.
* (11Z,14Z,17Z)-Icosatrienoyl-CoA => (8Z,11Z,14Z,17Z)-Icosatetraenoyl-CoA. (11Z,14Z,17Z)-Icosatrienoyl-CoA + 2 Ferrocytochrome b5 + Oxygen + 2 H+ <=> (8Z,11Z,14Z,17Z)-Icosatetraenoyl-CoA + 2 Ferricytochrome b5 + 2 H2O (R12170, EC 1.14.19.3). Catalysed by acyl-CoA 6-desaturase (Delta-6 desaturase): FADS2.
* (8Z,11Z,14Z,17Z)-Icosatetraenoyl-CoA => (5Z,8Z,11Z,14Z,17Z)-Icosapentaenoyl-CoA. (8Z,11Z,14Z,17Z)-Icosatetraenoyl-CoA + 2 Ferrocytochrome b5 + Oxygen + 2 H+ <=> (5Z,8Z,11Z,14Z,17Z)-Icosapentaenoyl-CoA + 2 Ferricytochrome b5 + 2 H2O (R11060, EC 1.14.19.44). Catalysed by acyl-CoA (8-3)-desaturase (Delta-5 desaturase): 105549021.
* (11Z,14Z)-Icosadienoyl-CoA => 8,11,14-Eicosatrienoyl-CoA. (11Z,14Z)-Icosadienoyl-CoA + 2 Ferrocytochrome b5 + Oxygen + 2 H+ <=> 8,11,14-Eicosatrienoyl-CoA + 2 Ferricytochrome b5 + 2 H2O (R12171, EC 1.14.19.3). Catalysed by acyl-CoA 6-desaturase (Delta-6 desaturase): FADS2.
* 8,11,14-Eicosatrienoyl-CoA => Arachidonyl-CoA. 8,11,14-Eicosatrienoyl-CoA + 2 Ferrocytochrome b5 + Oxygen + 2 H+ <=> Arachidonyl-CoA + 2 Ferricytochrome b5 + 2 H2O (R11059, EC 1.14.19.44). Catalysed by acyl-CoA (8-3)-desaturase (Delta-5 desaturase): 105549021.
* Malonate => Malonyl-CoA. ATP + Malonate + CoA <=> AMP + Diphosphate + Malonyl-CoA (R12300, EC 6.2.1.76, 6.2.1.-). Catalysed by malonyl-CoA/methylmalonyl-CoA synthetase: ACSF3 (105533452).

## Other genes on the map
* ELOVL2 (105546490): elongation of very long chain fatty acids protein 2 [K10205; EC 2.3.1.199]
* ELOVL5 (105540598): elongation of very long chain fatty acids protein 5 isoform X1 [K10244; EC 2.3.1.199]
* ELOVL1 (105555057): elongation of very long chain fatty acids protein 1 isoform X1 [K10247; EC 2.3.1.199]
* ELOVL3 (105537781): elongation of very long chain fatty acids protein 3 [K10248; EC 2.3.1.199]
* ELOVL4 (105531402): elongation of very long chain fatty acids protein 4 [K10249; EC 2.3.1.199]
* ELOVL7 (105548211): elongation of very long chain fatty acids protein 7 isoform X1 [K10250; EC 2.3.1.199]
* HSD17B8 (105537159): 17beta-estradiol 17-dehydrogenase / 3alpha(17beta)-hydroxysteroid dehydrogenase (NAD+) / 3-oxoacyl-[acyl-carrier protein] reductase alpha subunit [K13370; EC 1.1.1.62, 1.1.1.239]

## Modules complete in this genome
* beta-Oxidation, acyl-CoA synthesis (M00086)
* Fatty acid elongation in endoplasmic reticulum (M00415)
* Fatty acid biosynthesis, initiation (M00082)
* Fatty acid biosynthesis, elongation (M00083)
* Fatty acid elongation in mitochondria (M00085)
* beta-Oxidation (M00087)
* beta-Oxidation, peroxisome, VLCFA (M00861)
* Fatty acid biosynthesis in mitochondria, animals (M00873)
